One subsystem of Lahtvee2016 - Automatically generated model for S. cerevisiae - tmp36_1 (BioModels MODEL1511100025), a genome-scale metabolic model of Saccharomyces cerevisiae: 3 reactions.

- allantoate <=> (-)-ureidoglycolate + urea in the cytosol. Allantoicase (EC 3.5.3.4), no gene assigned.
- (-)-ureidoglycolate <=> glyoxylate + CO2 + 2 NH3 in the cytosol. Ureidoglycolate hydrolase (EC 3.5.3.19), no gene assigned.
- ATP + D-ribose 5-phosphate <=> AMP + 5-phospho-alpha-D-ribose 1-diphosphate in the cytosol. Ribose-phosphate pyrophosphokinase 1 (EC 2.7.6.1), no gene assigned.

Subsystem: Histidine biosynthesis